molybdopterin biosynthesis in an organism or community that the file does not name
Subsystem of bin_019 (David-Lee86/min-com-choc), a genome-scale metabolic model of an organism or community that the file does not name. It holds 6 reactions and 8 genes.

1. GTP 8,9-lyase (cyclic pyranopterin monophosphate-forming)
   S-adenosyl-L-methionine + GTP + a reduced two electron carrier => (8S)-3',8-cyclo-7,8-dihydroguanosine 5'-triphosphate + L-methionine + 5'-deoxyadenosine + an oxidized electron carrier + H+  (cytosol)
   Genes: bin_019_contig1_97049_98035_-

2. RXN-17809
   (8S)-3',8-cyclo-7,8-dihydroguanosine 5'-triphosphate => cyclic pyranopterin phosphate + diphosphate  (cytosol)
   Genes: bin_019_contig1_96031_96516_-

3. MPT synthase
   cyclic pyranopterin phosphate + 2 a thiocarboxylated + H2O => molybdopterin + 2 a small subunit of molybdopterin synthase + 4 H+  (cytosol)
   Genes: bin_019_contig1_95323_95787_-

4. ATP:molybdopterin-synthase adenylyltransferase
   a small subunit of molybdopterin synthase + ATP + H+ => a carboxy-adenylated + diphosphate  (cytosol)
   Genes: (bin_019_contig24_2825_3565_-) or (bin_019_contig1_63649_64407_+) or (bin_019_contig15_803711_804886_-)

5. Cnx5 (gene name)
   a carboxy-adenylated + a [molybdopterin synthase sulfurtransferase]-S-sulfanyl-L-cysteine + a reduced two electron carrier => a thiocarboxylated + a [molybdopterin synthase sulfurtransferase]-L-cysteine + AMP + an oxidized electron carrier + H+  (cytosol)
   Genes: bin_019_contig15_803711_804886_-

6. IscS
   L-cysteine + a [molybdopterin synthase sulfurtransferase]-L-cysteine => L-alanine + a [molybdopterin synthase sulfurtransferase]-S-sulfanyl-L-cysteine  (cytosol)
   Genes: (bin_019_contig15_801246_802745_-) or (bin_019_contig27_118861_120075_+)

Genes: bin_019_contig15_801246_802745_-, bin_019_contig27_118861_120075_+, bin_019_contig15_803711_804886_-, bin_019_contig1_97049_98035_-, bin_019_contig1_96031_96516_-, bin_019_contig1_95323_95787_-, bin_019_contig24_2825_3565_-, bin_019_contig1_63649_64407_+